Rectum.out.p_ctg.gfa.seq.fa.len.circular.fa.058 (ParkinsonLab/ChickenGIT_modeling): biotin-carboxyl carrier protein assembly
Organism: an organism or community that the file does not name
3 reactions and 3 genes.

1. Acetyl-CoA carbon-dioxide ligase, EC 2.1.3.15
   Acetyl-CoA + carboxybiotin => Malonyl-CoA + BIOT  (cytosol)
   Genes: Rectum_out_p_ctg_gfa_seq_fa_len_circular_966878_966045 and Rectum_out_p_ctg_gfa_seq_fa_len_circular_967677_966862

2. biotin-carboxyl-carrier-protein:carbon-dioxide ligase (ADP-forming), EC 6.3.4.14
   ATP + H2CO3 + Holo-[carboxylase] => Phosphate + H+ + ADP + Carboxybiotin-carboxyl-carrier protein  (cytosol)
   Genes: Rectum_out_p_ctg_gfa_seq_fa_len_circular_1050808_1049474

3. Acetyl-CoA:carbon-dioxide ligase (ADP-forming), EC 2.1.3.15
   Acetyl-CoA + Carboxybiotin-carboxyl-carrier protein => Malonyl-CoA + Holo-[carboxylase]  (cytosol)
   Genes: Rectum_out_p_ctg_gfa_seq_fa_len_circular_966878_966045 and Rectum_out_p_ctg_gfa_seq_fa_len_circular_967677_966862